Pathway: Metabolic pathways - Staphylococcus taiwanensis (part 3 of 6)
KEGG pathway stas01100
Organism: Staphylococcus taiwanensis (Prokaryotes > Bacteria > Bacilli > Staphylococcus)
The steps and any description are KEGG's general ones. This genome's genes are matched to them by orthology.

Betaine biosynthesis, choline => betaine (module M00555, complete in this genome):
1. Choline <=> Betaine aldehyde. Choline + Acceptor <=> Betaine aldehyde + Reduced acceptor (R01025, EC 1.1.99.1). Catalysed by choline dehydrogenase: betA (HYI43_01970).
2. Betaine aldehyde <=> Betaine. Betaine aldehyde + NAD+ + H2O <=> Betaine + NADH + 2 H+ (R02565, EC 1.2.1.8). Catalysed by betaine-aldehyde dehydrogenase: betB (HYI43_01965). Alternatively: Betaine aldehyde + NADP+ + H2O <=> Betaine + NADPH + 2 H+ (R02566, EC 1.2.1.8). Catalysed by betaine-aldehyde dehydrogenase: betB.

Pyruvate oxidation, pyruvate => acetyl-CoA (module M00307, complete in this genome):
1. Pyruvate + Thiamin diphosphate => 2-(alpha-Hydroxyethyl)thiamine diphosphate. Pyruvate + Thiamin diphosphate <=> 2-(alpha-Hydroxyethyl)thiamine diphosphate + CO2 (R00014, EC 1.2.4.1, 2.2.1.6). Catalysed by pyruvate dehydrogenase E1 component subunit alpha: pdhA (HYI43_08750); pyruvate dehydrogenase E1 component subunit beta: HYI43_08745; acetolactate synthase I/II/III large subunit: alsS, ilvB; acetolactate synthase I/III small subunit: HYI43_04665.
2. 2-(alpha-Hydroxyethyl)thiamine diphosphate + Enzyme N6-(lipoyl)lysine <=> [Dihydrolipoyllysine-residue acetyltransferase] S-acetyldihydrolipoyllysine + Thiamin diphosphate (R03270, EC 1.2.4.1). Catalysed by pyruvate dehydrogenase E1 component subunit alpha: pdhA; pyruvate dehydrogenase E1 component subunit beta: HYI43_08745.
3. [Dihydrolipoyllysine-residue acetyltransferase] S-acetyldihydrolipoyllysine => Acetyl-CoA + Enzyme N6-(dihydrolipoyl)lysine. Acetyl-CoA + Enzyme N6-(dihydrolipoyl)lysine <=> CoA + [Dihydrolipoyllysine-residue acetyltransferase] S-acetyldihydrolipoyllysine (R02569, EC 2.3.1.12). Catalysed by pyruvate dehydrogenase E2 component (dihydrolipoyllysine-residue acetyltransferase): HYI43_00875, HYI43_08740.
  Alternative to steps 1-3: Pyruvate <=> Acetyl-CoA. Pyruvate + CoA + NAD+ <=> Acetyl-CoA + CO2 + NADH + H+ (R00209, EC 1.2.1.104). Catalysed by pyruvate dehydrogenase E1 component subunit alpha: pdhA; pyruvate dehydrogenase E1 component subunit beta: HYI43_08745; dihydrolipoyl dehydrogenase: lpdA; pyruvate dehydrogenase E2 component (dihydrolipoyllysine-residue acetyltransferase): HYI43_00875, HYI43_08740. Alternatively: 2 Reduced ferredoxin + Acetyl-CoA + CO2 + 2 H+ <=> 2 Oxidized ferredoxin + Pyruvate + CoA (R01196, EC 1.2.7.11). Catalysed by 2-oxoglutarate/2-oxoacid ferredoxin oxidoreductase subunit alpha: HYI43_07525; 2-oxoglutarate/2-oxoacid ferredoxin oxidoreductase subunit beta: HYI43_07520.
4. Enzyme N6-(dihydrolipoyl)lysine <=> Enzyme N6-(lipoyl)lysine. Enzyme N6-(dihydrolipoyl)lysine + NAD+ <=> Enzyme N6-(lipoyl)lysine + NADH + H+ (R07618, EC 1.8.1.4). Catalysed by dihydrolipoyl dehydrogenase: lpdA.

Arginine biosynthesis, ornithine => arginine (module M00844, complete in this genome):
1. Carbamoyl phosphate + L-Ornithine <=> L-Citrulline. Carbamoyl phosphate + L-Ornithine <=> Orthophosphate + L-Citrulline (R01398, EC 2.1.3.3). Catalysed by ornithine carbamoyltransferase: argF (HYI43_01025).
2. L-Citrulline + L-Aspartate <=> N-(L-Arginino)succinate. ATP + L-Citrulline + L-Aspartate <=> AMP + Diphosphate + N-(L-Arginino)succinate (R01954, EC 6.3.4.5). Catalysed by argininosuccinate synthase: HYI43_09310.
3. N-(L-Arginino)succinate <=> L-Arginine + Fumarate. N-(L-Arginino)succinate <=> Fumarate + L-Arginine (R01086, EC 4.3.2.1). Catalysed by argininosuccinate lyase: argH (HYI43_09315).

Staphyloferrin A biosynthesis, L-ornithine => staphyloferrin A (module M00876, complete in this genome):
1. L-Ornithine <=> D-Ornithine (R00672, EC 5.1.1.12). Catalysed by ornithine racemase: HYI43_04050.
2. D-Ornithine + Citrate <=> N5-Citryl-D-ornithine. D-Ornithine + Citrate + ATP <=> N5-Citryl-D-ornithine + AMP + Diphosphate (R12353, EC 6.3.2.58). Catalysed by D-ornithine---citrate ligase: HYI43_04035.
3. N5-Citryl-D-ornithine + Citrate <=> Staphyloferrin A. N5-Citryl-D-ornithine + Citrate + ATP <=> Staphyloferrin A + AMP + Diphosphate (R12354, EC 6.3.2.57). Catalysed by staphyloferrin A synthase: HYI43_04045.

Lipoic acid biosynthesis, animals and bacteria, octanoyl-ACP => dihydrolipoyl-H => dihydrolipoyl-E2 (module M00883, complete in this genome):
1. Octanoyl-[acp] <=> [Glycine cleavage system H]-N6-octanoyl-L-lysine. Octanoyl-[acp] + Glycine cleavage system H <=> [Glycine cleavage system H]-N6-octanoyl-L-lysine + Acyl-carrier protein (R12428, EC 2.3.1.181). Catalysed by lipoyl(octanoyl) transferase: HYI43_06440.
2. [Glycine cleavage system H]-N6-octanoyl-L-lysine <=> Dihydrolipoylprotein. [Glycine cleavage system H]-N6-octanoyl-L-lysine + [Fe-S] cluster scaffold protein carrying a [4Fe-4S]2+ cluster + 2 S-Adenosyl-L-methionine + 2 Reduced [2Fe-2S] ferredoxin + 8 H+ <=> Dihydrolipoylprotein + [Fe-S] cluster scaffold protein + 2 Hydrogen sulfide + 4 Fe2+ + 2 L-Methionine + 2 5'-Deoxyadenosine + 2 Oxidized [2Fe-2S] ferredoxin (R12424, EC 2.8.1.8). Catalysed by lipoyl synthase: lipA (HYI43_09495).
3. Dihydrolipoylprotein <=> Enzyme N6-(dihydrolipoyl)lysine. Dihydrolipoylprotein + Lipoyl-carrier protein E2 <=> Glycine cleavage system H + Enzyme N6-(dihydrolipoyl)lysine (R12432, EC 2.3.1.204). Catalysed by lipoyl-[GcvH]:protein N-lipoyltransferase: HYI43_10795.

Cysteine biosynthesis, serine => cysteine (module M00021, complete in this genome):
1. L-Serine <=> O-Acetyl-L-serine. L-Serine + Acetyl-CoA <=> O-Acetyl-L-serine + CoA (R00586, EC 2.3.1.30). Catalysed by serine O-acetyltransferase: cysE (HYI43_11120).
2. O-Acetyl-L-serine + Hydrogen sulfide <=> L-Cysteine. O-Acetyl-L-serine + Hydrogen sulfide <=> L-Cysteine + Acetate (R00897, EC 2.5.1.47). Catalysed by cysteine synthase: cysK (HYI43_11420).

Phosphate acetyltransferase-acetate kinase pathway, acetyl-CoA => acetate (module M00579, complete in this genome):
1. Acetyl-CoA <=> Acetyl phosphate. Acetyl-CoA + Orthophosphate <=> CoA + Acetyl phosphate (R00230, EC 2.3.1.8). Catalysed by phosphate acetyltransferase: pta (HYI43_10800).
2. Acetyl phosphate <=> Acetate. ATP + Acetate <=> ADP + Acetyl phosphate (R00315, EC 2.7.2.1). Catalysed by acetate kinase: HYI43_05615.

UDP-ManNAcA biosynthesis, UDP-GlcNAc => UDP-ManNAcA (module M01014, complete in this genome):
1. UDP-N-acetyl-alpha-D-glucosamine <=> UDP-N-acetyl-D-mannosamine (R00420, EC 5.1.3.14). Catalysed by UDP-N-acetylglucosamine 2-epimerase (non-hydrolysing): wecB (HYI43_01800), wecB (HYI43_04395).
2. UDP-N-acetyl-D-mannosamine <=> UDP-N-acetyl-D-mannosaminouronate. UDP-N-acetyl-D-mannosamine + 2 NAD+ + H2O <=> UDP-N-acetyl-D-mannosaminouronate + 2 NADH + 2 H+ (R03317, EC 1.1.1.336). Catalysed by UDP-N-acetyl-D-mannosaminuronic acid dehydrogenase: HYI43_01795.

Citrate cycle (TCA cycle, Krebs cycle) (module M00009, partly present):
1. Acetyl-CoA + Oxaloacetate <=> Citrate. Reaction R00351 (HYI43_05695), as in step 1 of module M00010.
2. Citrate <=> Isocitrate. Reaction R01325 (acnA), as in step 2 of module M00010. Then: Reaction R01900 (acnA), as in step 2 of module M00010. Alternatively: Reaction R01324 (acnA), as in step 2 of module M00010.
3. Isocitrate <=> 2-Oxoglutarate. Reaction R01899 (icd), as in step 3 of module M00010. Then: Reaction R00268 (icd), as in step 3 of module M00010. Alternatively: Reaction R00267 (icd), as in step 3 of module M00010.
4. 2-Oxoglutarate + Enzyme N6-(lipoyl)lysine => [Dihydrolipoyllysine-residue succinyltransferase] S-succinyldihydrolipoyllysine. 2-Oxoglutarate + Thiamin diphosphate <=> 3-Carboxy-1-hydroxypropyl-ThPP + CO2 (R00621, EC 1.2.4.2). Catalysed by 2-oxoglutarate dehydrogenase E1 component: HYI43_06950. Then: 3-Carboxy-1-hydroxypropyl-ThPP + Enzyme N6-(lipoyl)lysine <=> [Dihydrolipoyllysine-residue succinyltransferase] S-succinyldihydrolipoyllysine + Thiamin diphosphate (R03316, EC 1.2.4.2). Catalysed by 2-oxoglutarate dehydrogenase E1 component: HYI43_06950. Alternatively: 2-Oxoglutarate + Enzyme N6-(lipoyl)lysine <=> [Dihydrolipoyllysine-residue succinyltransferase] S-succinyldihydrolipoyllysine + CO2 (R01700, EC 1.2.4.2). Catalysed by 2-oxoglutarate dehydrogenase E1 component: HYI43_06950.
5. [Dihydrolipoyllysine-residue succinyltransferase] S-succinyldihydrolipoyllysine => Succinyl-CoA + Enzyme N6-(dihydrolipoyl)lysine. Succinyl-CoA + Enzyme N6-(dihydrolipoyl)lysine <=> CoA + [Dihydrolipoyllysine-residue succinyltransferase] S-succinyldihydrolipoyllysine (R02570, EC 2.3.1.61). Catalysed by 2-oxoglutarate dehydrogenase E2 component (dihydrolipoamide succinyltransferase): sucB (HYI43_06955).
6. Enzyme N6-(dihydrolipoyl)lysine <=> Enzyme N6-(lipoyl)lysine. Reaction R07618 (lpdA), as in step 4 of module M00307.
  Alternative to steps 4-5: 2-Oxoglutarate <=> Succinyl-CoA. 2 Reduced ferredoxin + Succinyl-CoA + CO2 + 2 H+ <=> 2 Oxidized ferredoxin + 2-Oxoglutarate + CoA (R01197, EC 1.2.7.11, 1.2.7.3). Catalysed by 2-oxoglutarate/2-oxoacid ferredoxin oxidoreductase subunit alpha: HYI43_07525; 2-oxoglutarate/2-oxoacid ferredoxin oxidoreductase subunit beta: HYI43_07520.
7. Succinyl-CoA <=> Succinate. ATP + Succinate + CoA <=> ADP + Orthophosphate + Succinyl-CoA (R00405, EC 6.2.1.5). Catalysed by succinyl-CoA synthetase alpha subunit: sucD (HYI43_07735); succinyl-CoA synthetase beta subunit: sucC (HYI43_07740).
8. Succinate <=> Fumarate. Quinone + Succinate <=> Hydroquinone + Fumarate (R02164, EC 1.3.5.1). Catalysed by succinate dehydrogenase flavoprotein subunit: sdhA (HYI43_08510); succinate dehydrogenase iron-sulfur subunit: sdhB (HYI43_08505); succinate dehydrogenase cytochrome b subunit: HYI43_08515.
9. Fumarate <=> (S)-Malate. Reaction R01082. No gene is listed for this step.
10. (S)-Malate <=> Oxaloacetate. (S)-Malate + Quinone <=> Oxaloacetate + Hydroquinone (R00361, EC 1.1.5.4). Catalysed by malate dehydrogenase (quinone): mqo (HYI43_02025), mqo (HYI43_03265).

Reductive citrate cycle (Arnon-Buchanan cycle) (module M00173, partly present):
1. Acetyl-CoA <=> Pyruvate. Reaction R01196 (HYI43_07525, HYI43_07520), as in the alternative to steps 1-3 of module M00307.
2. Pyruvate <=> Phosphoenolpyruvate. ATP + Pyruvate + Orthophosphate <=> AMP + Phosphoenolpyruvate + Diphosphate (R00206, EC 2.7.9.1). Catalysed by pyruvate, orthophosphate dikinase: HYI43_02015.
3. Phosphoenolpyruvate <=> Oxaloacetate. Reaction R00345. No gene is listed for this step.
  Alternative to steps 2-3: Pyruvate <=> Oxaloacetate. ATP + Pyruvate + HCO3- <=> ADP + Orthophosphate + Oxaloacetate (R00344, EC 6.4.1.1). Catalysed by pyruvate carboxylase: HYI43_08640.
4. Oxaloacetate <=> (S)-Malate. Reaction R00342. No gene is listed for this step.
5. (S)-Malate <=> Fumarate. Reaction R01082. No gene is listed for this step.
6. Fumarate <=> Succinate. Reaction R02164 (sdhA, sdhB, HYI43_08515), as in step 8 of module M00009.
7. Succinate <=> Succinyl-CoA. Reaction R00405 (sucD, sucC), as in step 7 of module M00009.
8. Succinyl-CoA <=> 2-Oxoglutarate. Reaction R01197 (HYI43_07525, HYI43_07520), as in the alternative to steps 4-5 of module M00009.
9. 2-Oxoglutarate <=> Isocitrate. Reaction R00267 (icd), as in step 3 of module M00010.
10. Isocitrate <=> cis-Aconitate. Reaction R01900 (acnA), as in step 2 of module M00010.
11. cis-Aconitate <=> Citrate. Reaction R01325 (acnA), as in step 2 of module M00010.
12. Citrate <=> (3S)-Citryl-CoA. Reaction R01322. No gene is listed for this step.
13. (3S)-Citryl-CoA <=> Oxaloacetate + Acetyl-CoA. Reaction R00354. No gene is listed for this step.

Lysine biosynthesis, acetyl-DAP pathway, aspartate => lysine (module M00525, partly present):
1. L-Aspartate <=> 4-Phospho-L-aspartate. Reaction R00480 (HYI43_07050, HYI43_07350), as in step 1 of module M00017.
2. 4-Phospho-L-aspartate <=> L-Aspartate 4-semialdehyde. Reaction R02291 (HYI43_07045), as in step 2 of module M00017.
3. L-Aspartate 4-semialdehyde <=> (2S,4S)-4-Hydroxy-2,3,4,5-tetrahydrodipicolinate. L-Aspartate 4-semialdehyde + Pyruvate <=> (2S,4S)-4-Hydroxy-2,3,4,5-tetrahydrodipicolinate + H2O (R10147, EC 4.3.3.7). Catalysed by 4-hydroxy-tetrahydrodipicolinate synthase: HYI43_07040.
4. (2S,4S)-4-Hydroxy-2,3,4,5-tetrahydrodipicolinate <=> 2,3,4,5-Tetrahydrodipicolinate. 2,3,4,5-Tetrahydrodipicolinate + NAD+ + H2O <=> (2S,4S)-4-Hydroxy-2,3,4,5-tetrahydrodipicolinate + NADH + H+ (R04198, EC 1.17.1.8). Catalysed by 4-hydroxy-tetrahydrodipicolinate reductase: HYI43_07035. Alternatively: 2,3,4,5-Tetrahydrodipicolinate + NADP+ + H2O <=> (2S,4S)-4-Hydroxy-2,3,4,5-tetrahydrodipicolinate + NADPH + H+ (R04199, EC 1.17.1.8). Catalysed by 4-hydroxy-tetrahydrodipicolinate reductase: HYI43_07035.
5. 2,3,4,5-Tetrahydrodipicolinate <=> N-Acetyl-L-2-amino-6-oxopimelate. 2,3,4,5-Tetrahydrodipicolinate + Acetyl-CoA + H2O <=> N-Acetyl-L-2-amino-6-oxopimelate + CoA (R04364, EC 2.3.1.89). Catalysed by tetrahydrodipicolinate N-acetyltransferase: dapD (HYI43_07030).
6. N-Acetyl-L-2-amino-6-oxopimelate <=> N6-Acetyl-LL-2,6-diaminoheptanedioate. N6-Acetyl-LL-2,6-diaminoheptanedioate + 2-Oxoglutarate <=> N-Acetyl-L-2-amino-6-oxopimelate + L-Glutamate (R04467, EC 2.6.1.-). Catalysed by aminotransferase: HYI43_08970.
7. N6-Acetyl-LL-2,6-diaminoheptanedioate <=> LL-2,6-Diaminoheptanedioate. Reaction R02733. No gene is listed for this step.
8. LL-2,6-Diaminoheptanedioate <=> meso-2,6-Diaminoheptanedioate. Reaction R02735. No gene is listed for this step.
9. meso-2,6-Diaminoheptanedioate <=> L-Lysine. meso-2,6-Diaminoheptanedioate <=> L-Lysine + CO2 (R00451, EC 4.1.1.20). Catalysed by diaminopimelate decarboxylase: lysA (HYI43_07015).

Pimeloyl-ACP biosynthesis, BioC-BioH pathway, malonyl-ACP => pimeloyl-ACP (module M00572, partly present):
1. Malonyl-[acyl-carrier protein] <=> Malonyl-[acp] methyl ester. Reaction R09543. No gene is listed for this step.
2. Malonyl-[acp] methyl ester <=> 3-Ketoglutaryl-[acp] methyl ester. Malonyl-[acp] methyl ester + Malonyl-[acyl-carrier protein] <=> 3-Ketoglutaryl-[acp] methyl ester + CO2 + Acyl-carrier protein (R10115, EC 2.3.1.179). Catalysed by 3-oxoacyl-[acyl-carrier-protein] synthase II: fabF.
3. 3-Ketoglutaryl-[acp] methyl ester <=> 3-Hydroxyglutaryl-[acp] methyl ester. 3-Ketoglutaryl-[acp] methyl ester + NADPH + H+ <=> 3-Hydroxyglutaryl-[acp] methyl ester + NADP+ (R10116, EC 1.1.1.100). Catalysed by 3-oxoacyl-[acyl-carrier protein] reductase: HYI43_01860, HYI43_07570, fabG.
4. 3-Hydroxyglutaryl-[acp] methyl ester <=> Enoylglutaryl-[acp] methyl ester. 3-Hydroxyglutaryl-[acp] methyl ester <=> Enoylglutaryl-[acp] methyl ester + H2O (R10117, EC 4.2.1.59). Catalysed by 3-hydroxyacyl-[acyl-carrier-protein] dehydratase: fabZ.
5. Enoylglutaryl-[acp] methyl ester <=> Glutaryl-[acp] methyl ester. Enoylglutaryl-[acp] methyl ester + NADPH + H+ <=> Glutaryl-[acp] methyl ester + NADP+ (R10118, EC 1.3.1.10). Catalysed by enoyl-[acyl-carrier protein] reductase I: fabI.
6. Glutaryl-[acp] methyl ester <=> 3-Ketopimeloyl-[acp] methyl ester. Glutaryl-[acp] methyl ester + Malonyl-[acyl-carrier protein] <=> 3-Ketopimeloyl-[acp] methyl ester + CO2 + Acyl-carrier protein (R10119, EC 2.3.1.179). Catalysed by 3-oxoacyl-[acyl-carrier-protein] synthase II: fabF.
7. 3-Ketopimeloyl-[acp] methyl ester <=> 3-Hydroxypimeloyl-[acp] methyl ester. 3-Ketopimeloyl-[acp] methyl ester + NADPH + H+ <=> 3-Hydroxypimeloyl-[acp] methyl ester + NADP+ (R10120, EC 1.1.1.100). Catalysed by 3-oxoacyl-[acyl-carrier protein] reductase: HYI43_01860, HYI43_07570, fabG.
8. 3-Hydroxypimeloyl-[acp] methyl ester <=> Enoylpimeloyl-[acp] methyl ester. 3-Hydroxypimeloyl-[acp] methyl ester <=> Enoylpimeloyl-[acp] methyl ester + H2O (R10121, EC 4.2.1.59). Catalysed by 3-hydroxyacyl-[acyl-carrier-protein] dehydratase: fabZ.
9. Enoylpimeloyl-[acp] methyl ester <=> Pimeloyl-[acyl-carrier protein] methyl ester. Enoylpimeloyl-[acp] methyl ester + NADPH + H+ <=> Pimeloyl-[acyl-carrier protein] methyl ester + NADP+ (R10122, EC 1.3.1.10). Catalysed by enoyl-[acyl-carrier protein] reductase I: fabI.
10. Pimeloyl-[acyl-carrier protein] methyl ester <=> Pimeloyl-[acyl-carrier protein]. Reaction R09725. No gene is listed for this step.

Siroheme biosynthesis, glutamyl-tRNA => siroheme (module M00846, partly present):
1. L-Glutamyl-tRNA(Glu) <=> (S)-4-Amino-5-oxopentanoate. L-Glutamyl-tRNA(Glu) + NADPH + H+ <=> (S)-4-Amino-5-oxopentanoate + tRNA(Glu) + NADP+ (R04109, EC 1.2.1.70). Catalysed by glutamyl-tRNA reductase: HYI43_05810.
2. (S)-4-Amino-5-oxopentanoate <=> 5-Aminolevulinate. 5-Aminolevulinate <=> (S)-4-Amino-5-oxopentanoate (R02272, EC 5.4.3.8). Catalysed by glutamate-1-semialdehyde 2,1-aminomutase: HYI43_05145, hemL (HYI43_05835).
3. 5-Aminolevulinate <=> Porphobilinogen. 2 5-Aminolevulinate <=> Porphobilinogen + 2 H2O (R00036, EC 4.2.1.24). Catalysed by porphobilinogen synthase: hemB (HYI43_05830).
4. Porphobilinogen <=> Hydroxymethylbilane. 4 Porphobilinogen + H2O <=> Hydroxymethylbilane + 4 Ammonia (R00084, EC 2.5.1.61). Catalysed by hydroxymethylbilane synthase: hemC (HYI43_05820).
5. Hydroxymethylbilane <=> Uroporphyrinogen III. Hydroxymethylbilane <=> Uroporphyrinogen III + H2O (R03165, EC 4.2.1.75). Catalysed by uroporphyrinogen-III synthase: HYI43_05825.
6. Uroporphyrinogen III <=> Precorrin 2. 2 S-Adenosyl-L-methionine + Uroporphyrinogen III <=> 2 S-Adenosyl-L-homocysteine + Precorrin 2 (R03194, EC 2.1.1.107). Catalysed by uroporphyrin-III C-methyltransferase: cobA (HYI43_01910), cobA (HYI43_03075).
7. Precorrin 2 <=> Sirohydrochlorin. Precorrin 2 + NAD+ <=> Sirohydrochlorin + NADH + H+ (R03947, EC 1.3.1.76). Catalysed by precorrin-2 dehydrogenase: HYI43_01915.
8. Sirohydrochlorin <=> Siroheme. Reaction R02864. No gene is listed for this step.

Thiamine biosynthesis, prokaryotes, AIR (+ DXP/glycine) => TMP/TPP (module M00895, partly present):
1. Sulfur-carrier protein <=> Adenylyl-[sulfur-carrier protein]. Sulfur-carrier protein + ATP <=> Adenylyl-[sulfur-carrier protein] + Diphosphate (R07459, EC 2.7.7.73). Catalysed by sulfur carrier protein ThiS adenylyltransferase: HYI43_02615.
2. Adenylyl-[sulfur-carrier protein] <=> Thiocarboxy-[sulfur-carrier protein]. [Enzyme]-S-sulfanylcysteine + Adenylyl-[sulfur-carrier protein] + Reduced acceptor <=> AMP + Thiocarboxy-[sulfur-carrier protein] + [Enzyme]-cysteine + Acceptor (R07461, EC 2.8.1.4). Catalysed by tRNA uracil 4-sulfurtransferase: thiI (HYI43_05595).
3. New starting compound: Glycine <=> Iminoglycine. Glycine + Oxygen <=> Iminoglycine + Hydrogen peroxide (R07463, EC 1.4.3.19). Catalysed by glycine oxidase: thiO (HYI43_02630).
4. 1-Deoxy-D-xylulose 5-phosphate + Iminoglycine + Thiocarboxy-[sulfur-carrier protein] <=> 2-[(2R,5Z)-2-Carboxy-4-methylthiazol-5(2H)-ylidene]ethyl phosphate. 1-Deoxy-D-xylulose 5-phosphate + Iminoglycine + Thiocarboxy-[sulfur-carrier protein] <=> 2-[(2R,5Z)-2-Carboxy-4-methylthiazol-5(2H)-ylidene]ethyl phosphate + Sulfur-carrier protein + 2 H2O (R10247, EC 2.8.1.10). Catalysed by thiazole synthase: HYI43_02620.
5. 2-[(2R,5Z)-2-Carboxy-4-methylthiazol-5(2H)-ylidene]ethyl phosphate <=> 2-(2-Carboxy-4-methylthiazol-5-yl)ethyl phosphate (R09977, EC 5.3.99.10). Catalysed by thiazole tautomerase (transcriptional regulator TenI): HYI43_02635.
6. New starting compound: Aminoimidazole ribotide <=> 4-Amino-2-methyl-5-(phosphooxymethyl)pyrimidine. Reaction R03472. No gene is listed for this step.
7. 4-Amino-2-methyl-5-(phosphooxymethyl)pyrimidine <=> 4-Amino-5-hydroxymethyl-2-methylpyrimidine diphosphate. Reaction R04509 (thiD), as in step 3 of module M00899.
8. 4-Amino-5-hydroxymethyl-2-methylpyrimidine diphosphate + 2-(2-Carboxy-4-methylthiazol-5-yl)ethyl phosphate <=> Thiamin monophosphate. 4-Amino-5-hydroxymethyl-2-methylpyrimidine diphosphate + 2-(2-Carboxy-4-methylthiazol-5-yl)ethyl phosphate <=> Thiamin monophosphate + Diphosphate + CO2 (R10712, EC 2.5.1.3). Catalysed by thiamine-phosphate pyrophosphorylase: HYI43_04490.
9. Thiamin monophosphate <=> Thiamin diphosphate. Reaction R00617. No gene is listed for this step.

De novo pyrimidine biosynthesis, glutamine (+ PRPP) => UMP (module M00051, partly present):
1. L-Glutamine <=> Carbamoyl phosphate. 2 ATP + L-Glutamine + HCO3- + H2O <=> 2 ADP + Orthophosphate + L-Glutamate + Carbamoyl phosphate (R00575, EC 6.3.5.5). Catalysed by carbamoyl-phosphate synthase large subunit: carB (HYI43_07955); carbamoyl-phosphate synthase small subunit: carA (HYI43_07960).
2. Carbamoyl phosphate <=> N-Carbamoyl-L-aspartate. Carbamoyl phosphate + L-Aspartate <=> Orthophosphate + N-Carbamoyl-L-aspartate (R01397, EC 2.1.3.2). Catalysed by aspartate carbamoyltransferase catalytic subunit: HYI43_07970.
3. N-Carbamoyl-L-aspartate <=> (S)-Dihydroorotate. (S)-Dihydroorotate + H2O <=> N-Carbamoyl-L-aspartate (R01993, EC 3.5.2.3). Catalysed by dihydroorotase: HYI43_07965.
4. (S)-Dihydroorotate <=> Orotate. (S)-Dihydroorotate + Fumarate <=> Orotate + Succinate (R01867, EC 1.3.98.1). Catalysed by dihydroorotate dehydrogenase (fumarate): HYI43_02165.
5. Orotate + 5-Phospho-alpha-D-ribose 1-diphosphate <=> Orotidine 5'-phosphate. Orotidine 5'-phosphate + Diphosphate <=> Orotate + 5-Phospho-alpha-D-ribose 1-diphosphate (R01870, EC 2.4.2.10). Catalysed by orotate phosphoribosyltransferase: HYI43_07945.
6. Orotidine 5'-phosphate <=> UMP. Orotidine 5'-phosphate <=> UMP + CO2 (R00965, EC 4.1.1.23). Catalysed by orotidine-5'-phosphate decarboxylase: pyrF (HYI43_07950).

C5 isoprenoid biosynthesis, mevalonate pathway (module M00095, partly present):
1. Acetyl-CoA <=> Acetoacetyl-CoA. 2 Acetyl-CoA <=> CoA + Acetoacetyl-CoA (R00238, EC 2.3.1.9). Catalysed by acetyl-CoA C-acetyltransferase: HYI43_02390, HYI43_10875.
2. Acetoacetyl-CoA + Acetyl-CoA <=> (S)-3-Hydroxy-3-methylglutaryl-CoA. (S)-3-Hydroxy-3-methylglutaryl-CoA + CoA <=> Acetyl-CoA + H2O + Acetoacetyl-CoA (R01978, EC 2.3.3.10). Catalysed by hydroxymethylglutaryl-CoA synthase: HYI43_02385.
3. (S)-3-Hydroxy-3-methylglutaryl-CoA <=> (R)-Mevalonate. Reaction R02082. No gene is listed for this step.
4. (R)-Mevalonate <=> (R)-5-Phosphomevalonate. ATP + (R)-Mevalonate <=> ADP + (R)-5-Phosphomevalonate (R02245, EC 2.7.1.36). Catalysed by mevalonate kinase: mvk (HYI43_10790).
5. (R)-5-Phosphomevalonate <=> (R)-5-Diphosphomevalonate. ATP + (R)-5-Phosphomevalonate <=> ADP + (R)-5-Diphosphomevalonate (R03245, EC 2.7.4.2). Catalysed by phosphomevalonate kinase: HYI43_10780.
6. (R)-5-Diphosphomevalonate <=> Isopentenyl diphosphate. ATP + (R)-5-Diphosphomevalonate <=> ADP + Orthophosphate + Isopentenyl diphosphate + CO2 (R01121, EC 4.1.1.33). Catalysed by diphosphomevalonate decarboxylase: mvaD (HYI43_10785).
7. Isopentenyl diphosphate <=> Dimethylallyl diphosphate (R01123, EC 5.3.3.2). Catalysed by isopentenyl-diphosphate Delta-isomerase: HYI43_03365.

Cysteine biosynthesis, methionine => cysteine (module M00609, partly present):
1. L-Methionine <=> S-Adenosyl-L-methionine. Orthophosphate + Diphosphate + S-Adenosyl-L-methionine <=> ATP + L-Methionine + H2O (R00177, EC 2.5.1.6). Catalysed by S-adenosylmethionine synthetase: HYI43_05255.
2. S-Adenosyl-L-methionine <=> S-Adenosyl-L-homocysteine. Reaction R10404. No gene is listed for this step.
3. S-Adenosyl-L-homocysteine <=> S-Ribosyl-L-homocysteine. S-Adenosyl-L-homocysteine + H2O <=> S-Ribosyl-L-homocysteine + Adenine (R00194, EC 3.2.2.9). Catalysed by adenosylhomocysteine nucleosidase: mtnN (HYI43_06115).
4. S-Ribosyl-L-homocysteine <=> L-Homocysteine. S-Ribosyl-L-homocysteine <=> (S)-4,5-Dihydroxypentane-2,3-dione + L-Homocysteine (R01291, EC 4.4.1.21). Catalysed by S-ribosylhomocysteine lyase: HYI43_04280.
5. L-Homocysteine <=> L-Cystathionine. O-Acetyl-L-serine + L-Homocysteine <=> L-Cystathionine + Acetate (R10305, EC 2.5.1.134). Catalysed by cystathionine beta-synthase (O-acetyl-L-serine): HYI43_11700.
6. L-Cystathionine <=> L-Cysteine. L-Cystathionine + H2O <=> L-Cysteine + Ammonia + 2-Oxobutanoate (R01001, EC 4.4.1.1). Catalysed by cystathionine gamma-lyase / homocysteine desulfhydrase: HYI43_11695.

Pyrimidine deoxyribonucleotide biosynthesis, UDP => dTTP (module M00938, partly present):
1. UDP <=> dUDP. Reaction R02018 (nrdE, nrdF), as in step 7 of module M00053.
2. dUDP <=> dUTP. Reaction R02331 (ndk), as in step 8 of module M00053.
3. dUTP <=> dUMP. Reaction R02100. No gene is listed for this step.
4. dUMP <=> dTMP. dUMP + 5,10-Methylenetetrahydrofolate <=> Dihydrofolate + dTMP (R02101, EC 2.1.1.45). Catalysed by thymidylate synthase: HYI43_06885.
5. dTMP <=> dTDP. ATP + dTMP <=> ADP + dTDP (R02094, EC 2.7.4.9). Catalysed by dTMP kinase: HYI43_11575.
6. dTDP <=> dTTP. ATP + dTDP <=> ADP + dTTP (R02093, EC 2.7.4.6). Catalysed by nucleoside-diphosphate kinase: ndk.

Phenylalanine biosynthesis, chorismate => phenylpyruvate => phenylalanine (module M00024, partly present):
1. Chorismate <=> Prephenate (R01715, EC 5.4.99.5). Catalysed by chorismate mutase: HYI43_05910; 3-deoxy-7-phosphoheptulonate synthase / chorismate mutase: HYI43_05485.
2. Prephenate <=> Phenylpyruvate. Prephenate <=> Phenylpyruvate + H2O + CO2 (R01373, EC 4.2.1.51). Catalysed by prephenate dehydratase: HYI43_04885.
3. Phenylpyruvate <=> L-Phenylalanine. L-Phenylalanine + 2-Oxoglutarate <=> Phenylpyruvate + L-Glutamate (R00694, EC 2.6.1.9). Catalysed by histidinol-phosphate aminotransferase: hisC (HYI43_10055).

Tyrosine biosynthesis, chorismate => HPP => tyrosine (module M00025, partly present):
1. Chorismate <=> Prephenate. Reaction R01715 (HYI43_05910, HYI43_05485), as in step 1 of module M00024.
2. Prephenate <=> 3-(4-Hydroxyphenyl)pyruvate. Prephenate + NAD+ <=> 3-(4-Hydroxyphenyl)pyruvate + CO2 + NADH + H+ (R01728, EC 1.3.1.12). Catalysed by prephenate dehydrogenase: HYI43_07165.
3. 3-(4-Hydroxyphenyl)pyruvate <=> L-Tyrosine. L-Tyrosine + 2-Oxoglutarate <=> 3-(4-Hydroxyphenyl)pyruvate + L-Glutamate (R00734, EC 2.6.1.9). Catalysed by histidinol-phosphate aminotransferase: hisC.

GABA (gamma-Aminobutyrate) shunt (module M00027, partly present):
1. L-Glutamate <=> 4-Aminobutanoate. Reaction R00261. No gene is listed for this step.
2. 4-Aminobutanoate <=> Succinate semialdehyde. 4-Aminobutanoate + 2-Oxoglutarate <=> Succinate semialdehyde + L-Glutamate (R01648, EC 2.6.1.19). Catalysed by 4-aminobutyrate aminotransferase: HYI43_02105.
3. Succinate semialdehyde <=> Succinate. Succinate semialdehyde + NAD+ + H2O <=> Succinate + NADH + H+ (R00713, EC 1.2.1.16). Catalysed by succinate-semialdehyde dehydrogenase / glutarate-semialdehyde dehydrogenase: HYI43_00785. Alternatively: Succinate semialdehyde + NADP+ + H2O <=> Succinate + NADPH + H+ (R00714, EC 1.2.1.16, 1.2.1.79). Catalysed by succinate-semialdehyde dehydrogenase / glutarate-semialdehyde dehydrogenase: HYI43_00785.

Guanine ribonucleotide biosynthesis, IMP => GDP,GTP (module M00050, partly present):
1. IMP <=> Xanthosine 5'-phosphate. IMP + NAD+ + H2O <=> Xanthosine 5'-phosphate + NADH + H+ (R01130, EC 1.1.1.205). Catalysed by IMP dehydrogenase: guaB (HYI43_11790).
2. Xanthosine 5'-phosphate <=> GMP. Reaction R01230 or R01231. No gene is listed for this step.
3. GMP <=> GDP. ATP + GMP <=> ADP + GDP (R00332, EC 2.7.4.8). Catalysed by guanylate kinase: gmk (HYI43_07925).
4. GDP <=> GTP. ATP + GDP <=> ADP + GTP (R00330, EC 2.7.4.6). Catalysed by nucleoside-diphosphate kinase: ndk.

Isoleucine biosynthesis, pyruvate => 2-oxobutanoate (module M00535, partly present):
1. Pyruvate <=> (R)-2-Methylmalate. Reaction R07399. No gene is listed for this step.
2. (R)-2-Methylmalate <=> 2-Methylmaleate. (R)-2-Methylmalate <=> 2-Methylmaleate + H2O (R03896, EC 4.2.1.35). Catalysed by 3-isopropylmalate/(R)-2-methylmalate dehydratase large subunit: leuC; 3-isopropylmalate/(R)-2-methylmalate dehydratase small subunit: leuD.
3. 2-Methylmaleate <=> D-erythro-3-Methylmalate. 2-Methylmaleate + H2O <=> D-erythro-3-Methylmalate (R03898, EC 4.2.1.35). Catalysed by 3-isopropylmalate/(R)-2-methylmalate dehydratase large subunit: leuC; 3-isopropylmalate/(R)-2-methylmalate dehydratase small subunit: leuD.
4. D-erythro-3-Methylmalate <=> 2-Oxobutanoate. 2-Oxobutanoate + CO2 + NADH + H+ <=> D-erythro-3-Methylmalate + NAD+ (R00994, EC 1.1.1.85). Catalysed by 3-isopropylmalate dehydrogenase: leuB.

Assimilatory nitrate reduction, nitrate => ammonia (module M00531, partly present):
1. Nitrate <=> Nitrite. Nitrite + Acceptor + H2O <=> Nitrate + Reduced acceptor (R00798, EC 1.7.99.-). Catalysed by nitrate reductase / nitrite oxidoreductase, alpha subunit: HYI43_03080; nitrate reductase / nitrite oxidoreductase, beta subunit: narH (HYI43_03085); nitrate reductase gamma subunit: narI (HYI43_03095).
2. Nitrite <=> Ammonia. Ammonia + 3 NAD+ + 2 H2O <=> Nitrite + 3 NADH + 3 H+ (R00787, EC 1.7.1.4). Catalysed by nitrite reductase [NAD(P)H] small subunit: nirD (HYI43_03070); nitrite reductase [NAD(P)H] large subunit: HYI43_03065. Alternatively: Ammonia + 3 NADP+ + 2 H2O <=> Nitrite + 3 NADPH + 3 H+ (R00789, EC 1.7.1.4). Catalysed by nitrite reductase [NAD(P)H] small subunit: nirD; nitrite reductase [NAD(P)H] large subunit: HYI43_03065.

Acylglycerol degradation (module M00098, partly present):
1. Triacylglycerol <=> 1,2-Diacyl-sn-glycerol. Triacylglycerol + H2O <=> 1,2-Diacyl-sn-glycerol + Fatty acid (R02250, EC 3.1.1.3). Catalysed by triacylglycerol lipase: HYI43_00645.
2. 1,2-Diacyl-sn-glycerol <=> 1-Acylglycerol. 1,2-Diacyl-sn-glycerol + H2O <=> 1-Acylglycerol + Fatty acid (R02687, EC 3.1.1.3). Catalysed by triacylglycerol lipase: HYI43_00645.
3. 1-Acylglycerol <=> Glycerol. Reaction R01351. No gene is listed for this step.

Further reactions:
  3-Oxohexanoyl-CoA <=> Butanoyl-CoA + Acetyl-CoA. Acetyl-CoA + Butanoyl-CoA <=> CoA + 3-Oxohexanoyl-CoA (R01177, EC 2.3.1.9). Catalysed by acetyl-CoA C-acetyltransferase: HYI43_02390, HYI43_10875.
  Propenoyl-CoA <=> Propanoyl-CoA. Propanoyl-CoA + NADP+ <=> Propenoyl-CoA + NADPH + H+ (R00919, EC 1.3.1.-). Catalysed by acrylyl-CoA reductase (NADPH): HYI43_03215.
  Catechol <=> 2-Hydroxymuconate semialdehyde. Catechol + Oxygen <=> 2-Hydroxymuconate semialdehyde (R00816, EC 1.13.11.2). Catalysed by catechol 2,3-dioxygenase: HYI43_02570, HYI43_08005.
  2-Hydroxymuconate <=> gamma-Oxalocrotonate (R03966, EC 5.3.2.6). Catalysed by 4-oxalocrotonate tautomerase: HYI43_07175.
